De Novo Triacylglycerol Biosynthesis TG(22:0/i-13:0/i-20:0) (SMP0102695, PW103735)

Organism: Mus musculus
Category: Metabolic

Summary
A triglyceride (TG, triacylglycerol, TAG, or triacylglyceride) is an ester derived from glycerol and three fatty acids. Triglycerides are the main constituents of body fat in humans and other animals, as well as vegetable fat. They are also present in the blood to enable the bidirectional transference of adipose fat and blood glucose from the liver, and are a major component of human skin oils (Wikipedia). De novo biosynthesis of triglycerides is also known as the phosphatidic acid pathway, and it is mainly associated with the liver and adipose tissue. All membrane-localized enzymes are coloured dark green in the image. First, dihydroxyacetone phosphate (or glycerone phosphate) from glycolysis is used by the cytosolic enzyme glycerol-3-phosphate dehydrogenase [NAD(+)] to synthesize sn-glycerol 3-phosphate. Second, the mitochondrial outer membrane enzyme glycerol-3-phosphate acyltransferase esterifies an acyl-group to the sn-1 position of sn-glycerol 3-phosphate to form 1-acyl-sn-glycerol 3-phosphate (lysophosphatidic acid or LPA). The next three steps are localized to the endoplasmic reticulum membrane. The enzyme 1-acyl-sn-glycerol-3-phosphate acyltransferase converts LPA into phosphatidic acid (1,2-diacyl-sn-glycerol 3-phosphate) by esterifying an acyl-group to the sn-2 position of the glycerol backbone. Next, magnesium-dependent phosphatidate phosphatase catalyzes the conversion of phosphatidic acid into diacylglycerol. Last, the enzyme diacylglycerol O-acyltransferase synthesizes triacylglycerol from diacylglycerol and a fatty acyl-CoA.

Reactions and transport
1. NADH + Dihydroxyacetone phosphate + Hydrogen Ion => NAD + Glycerol 3-phosphate; enzyme: Glycerol-3-phosphate dehydrogenase [NAD(+)], cytoplasmic (Gpd1)
2. Docosanoyl-CoA + Glycerol 3-phosphate => Coenzyme A + LPA(22:0/0:0); enzyme: Glycerol-3-phosphate acyltransferase 1, mitochondrial (Gpam)
3. Transport: LPA(22:0/0:0) [Mitochondrial Outer Membrane] => LPA(22:0/0:0) [Endoplasmic Reticulum Membrane]
4. Isotridecanoyl-CoA + LPA(22:0/0:0) => Coenzyme A + PA(22:0/i-13:0); enzyme: 1-acyl-sn-glycerol-3-phosphate acyltransferase beta (Agpat2)
5. Water + PA(22:0/i-13:0) => DG(22:0/i-13:0/0:0) + Phosphate; enzyme: Phosphatidate phosphatase LPIN1 (Lpin1)
6. DG(22:0/i-13:0/0:0) + Isoeicosanoyl-CoA => Coenzyme A + TG(22:0/i-13:0/i-20:0); enzyme: Diacylglycerol O-acyltransferase 1 (Dgat1)

Linked pathways
Glycolysis via Dihydroxyacetone phosphate

Proteins
Diacylglycerol O-acyltransferase 1 (Dgat1, Q9Z2A7); Glycerol-3-phosphate acyltransferase 1, mitochondrial (Gpam, Q61586); Phosphatidate phosphatase LPIN1 (Lpin1, Q91ZP3); 1-acyl-sn-glycerol-3-phosphate acyltransferase beta (Agpat2, Q8K3K7); Glycerol-3-phosphate dehydrogenase [NAD(+)], cytoplasmic (Gpd1, P13707)

Metabolites
Coenzyme A; DG(22:0/i-13:0/0:0); Dihydroxyacetone phosphate; Docosanoyl-CoA; Glycerol 3-phosphate; Hydrogen Ion; Isoeicosanoyl-CoA; Isotridecanoyl-CoA; LPA(22:0/0:0); NAD; NADH; PA(22:0/i-13:0); Phosphate; TG(22:0/i-13:0/i-20:0); Water